Heme synthesis in Aliivibrio fischeri ES114
Subsystem of AGORA2 Aliivibrio fischeri ES114, a genome-scale metabolic model of Aliivibrio fischeri ES114, version 2.01. It holds 8 reactions and 7 genes.

reaction | equation | compartment | EC | gene rule | PMID
Ferrochelatase, Cytosol | Fe2+ + Protoporphyrin -> 2 H+ + Protoheme | cytosol | - | Aliivibrio_fischeri_ES114__.RAST.CDS.794 | -
glutamate-1-semialdehyde aminotransferase | L-Glutamate 1-semialdehyde <-> 5-Amino-4-oxopentanoate | cytosol | 5.4.3.8 | Aliivibrio_fischeri_ES114__.RAST.CDS.2191 | -
Porphobilinogen Synthase | 2 5-Amino-4-oxopentanoate -> 2 H2O + H+ + Porphobilinogen | cytosol | 4.2.1.24 | Aliivibrio_fischeri_ES114__.RAST.CDS.53 | -
Hydroxymethylbilane Synthase | H2O + 4 Porphobilinogen -> Hydroxymethylbilane + 4 Ammonium | cytosol | 2.5.1.61, 4.3.1.8 | Aliivibrio_fischeri_ES114__.RAST.CDS.65 | -
Uroporphyrinogen-Iii Synthase | Hydroxymethylbilane -> H2O + Uroporphyrinogen III | cytosol | 4.2.1.75 | Aliivibrio_fischeri_ES114__.RAST.CDS.64 | -
Uroporphyrinogen Decarboxylase (Uroporphyrinogen Iii) | 4 H+ + Uroporphyrinogen III -> 4 CO2 + Coproporphyrinogen III | cytosol | 4.1.1.37 | Aliivibrio_fischeri_ES114__.RAST.CDS.2453 | -
Coproporphyrinogen Oxidase (O2 Required) | Coproporphyrinogen III + 2 H+ + O2 -> 2 CO2 + 2 H2O + Protoporphyrinogen IX | cytosol | 1.3.3.3 | Aliivibrio_fischeri_ES114__.RAST.CDS.3184 | -
uroporphyrinogen decarboxylase (uroporphyrinogen I) | UroporphyrinogenI + 4 H+ -> 4 CO2 + Coproporphyrinogen I | cytosol | 4.1.1.37 | Aliivibrio_fischeri_ES114__.RAST.CDS.2453 | -